ppGpp biosynthesis in an organism or community that the file does not name
Subsystem of UTI89 (PaulineGHG/aucomana), a genome-scale metabolic model of an organism or community that the file does not name. It holds 6 reactions and 4 genes.

1. nucleoside diphosphate kinase
   GDP + ATP → ADP + GTP  (cytosol)
   Genes: UTI89_C2840

2. GTP pyrophosphokinase
   GDP + ATP → AMP + ppGpp + H+  (cytosol)
   Genes: (UTI89_C4195) or (UTI89_C3154)

3. guanosine-3',5'-bis(Diphosphate) 3'-pyrophosphohydrolase
   ppGpp + H2O → diphosphate + GDP  (cytosol)
   Genes: UTI89_C4195

4. GTP pyrophosphokinase
   ATP + GTP → pppGpp + AMP + H+  (cytosol)
   Genes: (UTI89_C4195) or (UTI89_C3154)

5. guanosine-5'-triphosphate,3'-diphosphate pyrophosphatase
   H2O + pppGpp → ppGpp + H+ + phosphate  (cytosol)
   Genes: UTI89_C4333

6. guanosine 3'-diphosphate 5'-triphosphate 3'-diphosphatase
   pppGpp + H2O → GTP + diphosphate  (cytosol)
   Genes: UTI89_C4195

Genes: UTI89_C2840, UTI89_C4195, UTI89_C3154, UTI89_C4333